One subsystem of 585538.3 (emmamglass/PATHGENN), a genome-scale metabolic model of Helicobacter pylori 83: 6 reactions and 5 genes.
The model file names no subsystems; reactions are grouped by the subsystem or pathway that their identifiers have in BiGG, VMH, KEGG or MetaCyc, so a group may be only a fragment of its pathway.
Identifiers like hpx:HMPREF0462_0816 are KEGG genes, often of other species, which seem to stand in for this genome's matching genes.

1. 6-Carboxyhexanoyl-Coa:L-Alanine C-Carboxyhexanoyltransferase (Decarboxylating), EC 2.3.1.47
   Pimeloyl-CoA + L-Alanine + H+ ⇌ 8-Amino-7-oxononanoate + CoA + CO2  (cytosol)
   Genes: hpx:HMPREF0462_0816

2. 7,8-diaminonanoate transaminase, EC 2.6.1.62
   S-Adenosyl-L-methionine + 8-Amino-7-oxononanoate ⇌ S-Adenosyl-4-methylthio-2-oxobutanoate + 7-8-Diaminononanoate  (cytosol)
   Genes: hpx:HMPREF0462_1031

3. 7,8-Diaminononanoate:carbon-dioxide cyclo-ligase, EC 6.3.3.3
   7-8-Diaminononanoate + ATP + CO2 → Dethiobiotin + ADP + Phosphate + 3 H+  (cytosol)
   Genes: hpx:HMPREF0462_1373

4. S-Adenosyl-L-Methionine:Malonyl-Coa O-Methyltransferase, EC 2.1.1.197
   S-Adenosyl-L-methionine + Malonyl-CoA ⇌ Malonyl-CoA methyl ester + S-Adenosyl-homocysteine  (cytosol)
   Genes: hpx:HMPREF0462_1270

5. Biotin:CoA ligase (AMP-forming), EC 6.2.1.11, 6.3.4.10, 6.3.4.11
   BIOT + ATP → Biotinyl-5-AMP + PPi  (cytosol)
   Genes: hpx:HMPREF0462_1151

6. Biotinyl-5'-AMP:apo-[carboxylase] ligase (AMP-forming), EC 6.3.4.10, 6.3.4.11, 6.3.4.15
   Apo-[carboxylase] + Biotinyl-5-AMP ⇌ AMP + 2 H+ + Holo-[carboxylase]  (cytosol)
   Genes: hpx:HMPREF0462_1151

Genes: hpx:HMPREF0462_1373, hpx:HMPREF0462_0816, hpx:HMPREF0462_1031, hpx:HMPREF0462_1270, hpx:HMPREF0462_1151

Subsystem: Biotin metabolism